One subsystem of filtered-Reactions.tbl (DriesClose/Validation-PaRMMoSaHN), a genome-scale metabolic model of an organism or community that the file does not name: 10 reactions and 11 genes.

- H2O + 2 ATP + L-Glutamine + H2CO3 -> Phosphate + 2 H+ + 2 ADP + L-Glutamate + Carbamoylphosphate in the cytosol. hydrogen-carbonate:L-glutamine amido-ligase (ADP-forming, carbamate-phosphorylating) (EC 6.3.5.5, 2.7.2.9), encoded by BCPNCO_13450 and BCPNCO_13455.
- L-Glutamate + Acetyl-CoA -> H+ + CoA + N-Acetyl-L-glutamate in the cytosol. Acetyl-CoA:L-glutamate N-acetyltransferase (EC 2.3.1.1), encoded by BCPNCO_12240 or BCPNCO_15425.
- ATP + N-Acetyl-L-glutamate <-> ADP + n-acetylglutamyl-phosphate in the cytosol. ATP:N-acetyl-L-glutamate 5-phosphotransferase (EC 2.7.2.8), encoded by BCPNCO_12230.
- Phosphate + NADP + 2-Acetamido-5-oxopentanoate <-> H+ + NADPH + n-acetylglutamyl-phosphate in the cytosol. N-acetyl-L-glutamate-5-semialdehyde:NADP+ 5-oxidoreductase (phosphrylating) (EC 1.2.1.38), encoded by BCPNCO_12235.
- L-Glutamate + N-Acetylornithine -> N-Acetyl-L-glutamate + Ornithine in the cytosol. N2-Acetyl-L-ornithine:L-glutamate N-acetyltransferase (EC 2.3.1.35), encoded by BCPNCO_12240 or BCPNCO_15425.
- Carbamoylphosphate + Ornithine -> Phosphate + H+ + Citrulline in the cytosol. Carbamoyl-phosphate:L-ornithine carbamoyltransferase (EC 2.1.3.3), encoded by BCPNCO_01810.
- ATP + L-Aspartate + Citrulline -> PPi + 2 H+ + AMP + L-Argininosuccinate in the cytosol. L-Citrulline:L-aspartate ligase (AMP-forming) (EC 6.3.4.5), encoded by BCPNCO_05150.
- L-Argininosuccinate <-> Fumarate + L-Arginine in the cytosol. 2-(Nomega-L-arginino)succinate arginine-lyase (fumarate-forming) (EC 4.3.2.1), encoded by BCPNCO_05155.
- 2-Oxoglutarate + N-Acetylornithine <-> L-Glutamate + 2-Acetamido-5-oxopentanoate in the cytosol. N2-Acetyl-L-ornithine:2-oxoglutarate aminotransferase (EC 2.6.1.11, 2.6.1.69), encoded by BCPNCO_02075 or BCPNCO_12225.
- NH3 + 2 ATP + H2CO3 -> Phosphate + 2 H+ + 2 ADP + Carbamoylphosphate in the cytosol. rxn07456 (EC 6.3.5.5, 2.7.2.9), encoded by BCPNCO_13450 and BCPNCO_13455.

Subsystem: L-arginine biosynthesis II (acetyl cycle)